Gut microbiome atlas model msp_0151: Fructose and mannose metabolism
Organism: Butyricimonas synergistica 2 (metagenomic species pangenome msp_0151)
4 reactions.
The model file names no subsystems; reactions are grouped by the subsystem or pathway that their identifiers have in BiGG, VMH, KEGG or MetaCyc, so a group may be only a fragment of its pathway.

reaction | equation | compartment | EC | gene rule | PMID
rxn00634: D-Glucitol:NAD+ 2-oxidoreductase | NAD + Sorbitol ⇌ NADH + H+ + D-Fructose | cytosol | 1.1.1.14, 1.1.1.15 | - | -
rxn01329: D-Mannose 6-phosphate 1,6-phosphomutase | D-mannose-6-phosphate ⇌ D-Mannose1-phosphate | cytosol | 5.4.2.8 | - | -
rxn00641: GTP:alpha-D-mannose-1-phosphate guanylyltransferase | GTP + D-Mannose1-phosphate ⇌ PPi + GDP-mannose | cytosol | 2.7.7.13 | - | -
rxn01870: D-Fructose 1-phosphate D-glyceraldehyde-3-phosphate-lyase | D-fructose-1-phosphate → Glycerone-phosphate + D-Glyceraldehyde | cytosol | 4.1.2.13 | - | -